Pathway: Glutathione metabolism - Vibrio sp. HB236076
KEGG pathway vih00480
Organism: Vibrio sp. HB236076 (Prokaryotes > Bacteria > other Gammaproteobacteria > Vibrio)
Projected from a reference pathway through KEGG orthologs, so not all of it need apply to this organism.
Only part of this genome's gene assignments is listed here.
Class: Metabolism > Metabolism of other amino acids

[Glutathione biosynthesis, glutamate => glutathione (module M00118, complete in this genome)]
1) L-Glutamate => gamma-L-Glutamyl-L-cysteine. ATP + L-Glutamate + L-Cysteine <=> ADP + Orthophosphate + gamma-L-Glutamyl-L-cysteine (R00894, EC 6.3.2.2). Catalysed by glutamate---cysteine ligase: gshA (AB0763_11175).
2) gamma-L-Glutamyl-L-cysteine => Glutathione. ATP + gamma-L-Glutamyl-L-cysteine + Glycine <=> ADP + Orthophosphate + Glutathione (R00497, EC 6.3.2.3). Catalysed by glutathione synthase: gshB (AB0763_11540).

[Further reactions]
* NADPH + Glutathione disulfide => NADP+ + Glutathione. 2 Glutathione + NADP+ <=> Glutathione disulfide + NADPH + H+ (R00115, EC 1.8.1.7). Catalysed by glutathione reductase (NADPH): gorA (AB0763_00270).
* Glutathione => Cys-Gly + L-Glutamate. Glutathione + H2O <=> Cys-Gly + L-Glutamate (R00494, EC 3.4.19.13). Catalysed by gamma-glutamyltranspeptidase / glutathione hydrolase: ggt (AB0763_12905).
* Cys-Gly => Glycine + L-Cysteine. Cys-Gly + H2O <=> L-Cysteine + Glycine (R00899, EC 3.4.11.1, 3.4.11.2, 3.4.11.23). Catalysed by leucyl aminopeptidase: pepA (AB0763_01530); aminopeptidase N: pepN (AB0763_06870); PepB aminopeptidase: pepB (AB0763_10645).
* Glutathione + L-Amino acid => (5-L-Glutamyl)-L-amino acid + Cys-Gly. Glutathione + L-Amino acid <=> Cys-Gly + (5-L-Glutamyl)-L-amino acid (R01262, EC 2.3.2.2). Catalysed by gamma-glutamyltranspeptidase / glutathione hydrolase: ggt.
* R-S-Glutathione => R-S-Cysteinylglycine + L-Glutamate. R-S-Glutathione + H2O <=> R-S-Cysteinylglycine + L-Glutamate (R03916, EC 2.3.2.2). Catalysed by gamma-glutamyltranspeptidase / glutathione hydrolase: ggt.
* R-S-Cysteinylglycine => S-Substituted L-cysteine + Glycine. R-S-Cysteinylglycine + H2O <=> S-Substituted L-cysteine + Glycine (R04951, EC 3.4.11.1, 3.4.11.2, 3.4.11.23). Catalysed by leucyl aminopeptidase: pepA; aminopeptidase N: pepN; PepB aminopeptidase: pepB.
* Glutathione => Glutathione disulfide. 2 Glutathione + ROOH <=> Glutathione disulfide + H2O + ROH (R12578, EC 1.11.1.27). Catalysed by glutaredoxin/glutathione-dependent peroxiredoxin: AB0763_09185.
* NADP+ => NADPH. 6-Phospho-D-gluconate + NADP+ <=> D-Ribulose 5-phosphate + CO2 + NADPH + H+ (R01528, EC 1.1.1.44). Catalysed by 6-phosphogluconate dehydrogenase: gnd (AB0763_06425).
* NADP+ => NADPH. beta-D-Glucose 6-phosphate + NADP+ <=> D-Glucono-1,5-lactone 6-phosphate + NADPH + H+ (R02736, EC 1.1.1.363, 1.1.1.49). Catalysed by glucose-6-phosphate 1-dehydrogenase: zwf (AB0763_06415).

[Modules complete in this genome]
* Glutathione biosynthesis, glutamate => glutathione (M00118)
